One subsystem of KBase model GCF_000195295.1, a genome-scale metabolic model of Desulfobacca acetoxidans DSM 11109: 40 reactions and 31 genes.
The model file names no subsystems; reactions are grouped by the subsystem or pathway that their identifiers have in BiGG, VMH, KEGG or MetaCyc, so a group may be only a fragment of its pathway.

reaction | equation | compartment | EC | gene rule | PMID
inosine:phosphate alpha-D-ribosyltransferase | Phosphate + Inosine <=> HYXN + Ribose 1-phosphate | cytosol | 2.4.2.1, 2.4.2.15 | DESAC_RS01345 | -
IMP:diphosphate phospho-D-ribosyltransferase | PRPP + HYXN => PPi + H+ + IMP | cytosol | 2.4.2.8 | DESAC_RS03330 | -
IMP:L-aspartate ligase (GDP-forming) | GTP + L-Aspartate + IMP => Phosphate + GDP + 2 H+ + Adenylosuccinate | cytosol | 6.3.4.4 | DESAC_RS00890 | -
N6-(1,2-dicarboxyethyl)AMP AMP-lyase (fumarate-forming) | Adenylosuccinate <=> AMP + Fumarate | cytosol | 4.3.2.2 | DESAC_RS10640 | -
1-(5'-Phosphoribosyl)-5-amino-4-(N-succinocarboxamide)-imidazole AMP-lyase | SAICAR <=> H+ + Fumarate + AICAR | cytosol | 4.3.2.2 | DESAC_RS10640 | -
10-Formyltetrahydrofolate:5'-phosphoribosyl-5-amino-4-imidazolecarboxamide formyltransferase | 10-Formyltetrahydrofolate + AICAR <=> Tetrahydrofolate + FAICAR | cytosol | 2.1.2.3 | DESAC_RS07735 and DESAC_RS12785 | -
IMP 1,2-hydrolase (decyclizing) | H2O + IMP <=> FAICAR | cytosol | 2.1.2.3, 3.5.4.10 | DESAC_RS07735 and DESAC_RS12785 | -
IMP:NAD+ oxidoreductase | H2O + NAD + IMP <=> NADH + H+ + XMP | cytosol | 1.1.1.205 | DESAC_RS03260 and DESAC_RS13705 | -
Xanthosine-5'-phosphate:L-glutamine amido-ligase (AMP-forming) | H2O + ATP + L-Glutamine + XMP => PPi + AMP + L-Glutamate + 3 H+ + GMP | cytosol | 6.3.5.2 | DESAC_RS10650 | -
ATP:GMP phosphotransferase | ATP + H+ + GMP <=> ADP + GDP | cytosol | 2.7.4.8 | DESAC_RS04185 | -
Deoxyinosine:orthophosphate ribosyltransferase | Phosphate + Deoxyinosine <=> HYXN + deoxyribose-1-phosphate | cytosol | 2.4.2.1, 2.4.2.4 | DESAC_RS01345 | -
Deoxyadenosine:orthophosphate ribosyltransferase | Phosphate + Deoxyadenosine <=> Adenine + deoxyribose-1-phosphate | cytosol | 2.4.2.1 | DESAC_RS01345 | -
Adenine aminohydrolase | H2O + H+ + Adenine => NH3 + HYXN | cytosol | 3.5.4.2 | DESAC_RS01590 | -
Adenosine:phosphate alpha-D-ribosyltransferase | Phosphate + Adenosine <=> Adenine + Ribose 1-phosphate | cytosol | 2.4.2.1 | DESAC_RS01345 | -
guanosine:phosphate alpha-D-ribosyltransferase | Phosphate + Guanosine <=> Guanine + Ribose 1-phosphate | cytosol | 2.4.2.1, 2.4.2.15 | DESAC_RS01345 | -
GMP:diphosphate 5-phospho-alpha-D-ribosyltransferase | PRPP + Guanine => PPi + H+ + GMP | cytosol | 2.4.2.22, 2.4.2.7, 2.4.2.8 | DESAC_RS03330 | -
Deoxyguanosine:orthophosphate ribosyltransferase | Phosphate + Deoxyguanosine <=> Guanine + deoxyribose-1-phosphate | cytosol | 2.4.2.1, 2.4.2.4 | DESAC_RS01345 | -
Xanthosine:orthophosphate ribosyltransferase | Phosphate + Xanthosine <=> XAN + Ribose 1-phosphate | cytosol | 2.4.2.-, 2.4.2.1 | DESAC_RS01345 | -
XMP:pyrophosphate phosphoribosyltransferase | PRPP + XAN => PPi + H+ + XMP | cytosol | 2.4.2.22, 2.4.2.8 | DESAC_RS03330 | -
guanosine-3',5'-bis(diphosphate) 3'-diphosphohydrolase | H2O + Guanosine 3',5'-bis(diphosphate) => PPi + GDP | cytosol | 3.1.7.2 | DESAC_RS11925 | -
ATP:AMP phosphotransferase | ATP + AMP + H+ <=> 2 ADP | cytosol | 2.7.4.3 | DESAC_RS07145 | -
1-(5-Phospho-D-ribosyl)-5-amino-4-imidazolecarboxylate carboxy-lyase | H+ + 5'-Phosphoribosyl-4-carboxy-5-aminoimidazole => CO2 + AIR | cytosol | 4.1.1.21 | DESAC_RS01405 or DESAC_RS01405 | -
2-(Formamido)-N1-(5-phosphoribosyl)acetamidine cyclo-ligase (ADP-forming) | ATP + 5'-Phosphoribosylformylglycinamidine <=> ADP + Phosphate + H+ + AIR | cytosol | 6.3.3.1 | DESAC_RS01335 | -
rxn04457 | 5-Hydroxy-2-oxo-4-ureido-2,5-dihydro-1H-imidazole-5-carboxylate => CO2 + (R)-Allantoin | cytosol | - | - | -
5-phosphoribosylamine:diphosphate phospho-alpha-D-ribosyltransferase (glutamate-amidating) | H2O + L-Glutamine + PRPP => PPi + L-Glutamate + H+ + 5-Phosphoribosylamine | cytosol | 2.4.2.14 | DESAC_RS10680 and DESAC_RS02580 | -
5-Phospho-D-ribosylamine:glycine ligase (ADP-forming) | ATP + Glycine + 5-Phosphoribosylamine => ADP + Phosphate + H+ + GAR | cytosol | 6.3.4.13 | - | -
10-Formyltetrahydrofolate:5'-phosphoribosylglycinamide formyltransferase | 10-Formyltetrahydrofolate + GAR => H+ + Tetrahydrofolate + N-Formyl-GAR | cytosol | 2.1.2.2 | - | -
5'-Phosphoribosylformylglycinamide:L-glutamine amido-ligase (ADP-forming) | H2O + ATP + L-Glutamine + N-Formyl-GAR => ADP + Phosphate + L-Glutamate + H+ + 5'-Phosphoribosylformylglycinamidine | cytosol | 6.3.5.3 | DESAC_RS09285 and DESAC_RS06530 | -
ATP:GDP phosphotransferase | ATP + GDP <=> ADP + GTP | cytosol | 2.7.4.6 | DESAC_RS02255 | -
ATP:(d)GMP phosphotransferase | ATP + H+ + dGMP <=> ADP + dGDP | cytosol | 2.7.4.12, 2.7.4.8 | DESAC_RS04185 | -
ATP:dGDP phosphotransferase | ATP + dGDP <=> ADP + dGTP | cytosol | 2.7.4.6 | DESAC_RS02255 | -
dGTP triphosphohydrolase | H2O + dGTP <=> Deoxyguanosine + Triphosphate | cytosol | 3.1.5.1 | DESAC_RS12295 and DESAC_RS03100 | -
1-(5-Phosphoribosyl)-5-amino-4-carboxyimidazole:L-aspartate ligase (ADP-forming) | ATP + L-Aspartate + 5'-Phosphoribosyl-4-carboxy-5-aminoimidazole => ADP + Phosphate + H+ + SAICAR | cytosol | 6.3.2.6 | DESAC_RS10230 | -
ATP:IDP phosphotransferase | ATP + IDP <=> ADP + ITP | cytosol | 2.7.4.6 | DESAC_RS02255 | -
ATP:GTP 3'-diphosphotransferase | ATP + GTP <=> AMP + 2 H+ + Guanosine 5'-triphosphate,3'-diphosphate | cytosol | 2.7.6.5 | DESAC_RS11925 | -
ATP diphosphate-lyase (cyclizing; 3',5'-cyclic-AMP-forming) | ATP => PPi + H+ + cAMP | cytosol | 4.6.1.1 | (DESAC_RS11790 and DESAC_RS00480 and DESAC_RS06475 and DESAC_RS11830 and DESAC_RS11180 and DESAC_RS01070 and DESAC_RS10275 and DESAC_RS14915) or (DESAC_RS11790 and DESAC_RS00480 and DESAC_RS06475 and DESAC_RS11830 and DESAC_RS11180 and DESAC_RS01070 and DESAC_RS10275 and DESAC_RS14915) | -
ATP:dAMP phosphotransferase | ATP + H+ + dAMP <=> ADP + dADP | cytosol | 2.7.4.11, 2.7.4.3 | DESAC_RS07145 | -
ATP:dADP phosphotransferase | ATP + dADP <=> ADP + dATP | cytosol | 2.7.4.6 | DESAC_RS02255 | -
2'-Deoxyguanosine 5'-triphosphate:oxydized-thioredoxin 2'-oxidoreductase | GTP + trdrd => H2O + dGTP + trdox | cytosol | 1.17.4.2 | - | -
2'-Deoxyadenosine 5'-triphosphate:oxydized-thioredoxin 2'-oxidoreductase | ATP + trdrd => H2O + dATP + trdox | cytosol | 1.17.4.2 | - | -

Genes: DESAC_RS03330, DESAC_RS01345, DESAC_RS10640, DESAC_RS11925, DESAC_RS07145, DESAC_RS01590, DESAC_RS01405, DESAC_RS10650, DESAC_RS10680, DESAC_RS02580, DESAC_RS02255, DESAC_RS00890, DESAC_RS12295, DESAC_RS03100, DESAC_RS04185, DESAC_RS10230, DESAC_RS07735, DESAC_RS12785, DESAC_RS11790, DESAC_RS00480, DESAC_RS06475, DESAC_RS11830, DESAC_RS11180, DESAC_RS01070, DESAC_RS10275, DESAC_RS14915, DESAC_RS01335, DESAC_RS03260, DESAC_RS13705, DESAC_RS09285, DESAC_RS06530

Subsystem: Purine metabolism